One subsystem of etl1_transposed_filled_constrained (YahyaFarooqi/AntiGEM), a genome-scale metabolic model of Bacillus subtilis subsp. subtilis str. 168: 4 reactions and 6 genes.
The model file names no subsystems; reactions are grouped by the subsystem or pathway that their identifiers have in BiGG, VMH, KEGG or MetaCyc, so a group may be only a fragment of its pathway.

reaction | equation | compartment | EC | gene rule | PMID
Phosphoribosylformylglycinamidine synthase | ATP + N2-Formyl-N1-(5-phospho-D-ribosyl)glycinamide + L-Glutamine + H2O -> ADP + 2-(Formamido)-N1-(5-phospho-D-ribosyl)acetamidine + L-Glutamate + 2 H+ + Phosphate | cytosol | 6.3.5.3 | purL [BSU06480] and purQ [BSU06470] and purS [BSU06460] | -
Phosphoribosylaminoimidazole synthetase | ATP + 2-(Formamido)-N1-(5-phospho-D-ribosyl)acetamidine -> ADP + 5-amino-1-(5-phospho-D-ribosyl)imidazole + H+ + Phosphate | cytosol | 6.3.3.1 | purM [BSU06500] | -
3  nucleotidase  3  AMP | 3 AMP + H2O <-> Adenosine + Phosphate | cytosol | 3.1.3.6 | yfkN [BSU07840] | -
Uridylate kinase (dUMP) | ATP + DUMP <-> ADP + DUDP | cytosol | 2.7.4.13, 2.7.4.4, 2.7.4.9 | tmk [BSU00280] | -

Subsystem: Nucleotides and nucleic acids